One subsystem of SRR9205571.asm1 (Gibbons-Lab/2021_microbiome_course_data), a genome-scale metabolic model of an organism or community that the file does not name: 211 reactions and 77 genes (part 1 of 2).
The model file names no subsystems; reactions are grouped by the subsystem or pathway that their identifiers have in BiGG, VMH, KEGG or MetaCyc, so a group may be only a fragment of its pathway.

- 1,2-Diacyl-sn-glycerol (didodecanoyl, n-C12:0) [periplasm] -> 1,2-Diacyl-sn-glycerol (didodecanoyl, n-C12:0) [cytosol]. 1,2 diacylglycerol transport via flipping (periplasm to cytoplasm, n-C12:0), no gene assigned. MetaNetX MNXR94675.
- 1,2-Diacyl-sn-glycerol (ditetradecanoyl, n-C14:0) [periplasm] -> 1,2-Diacyl-sn-glycerol (ditetradecanoyl, n-C14:0) [cytosol]. 1,2 diacylglycerol transport via flipping (periplasm to cytoplasm, n-C14:0), no gene assigned. MetaNetX MNXR94676.
- 1,2-Diacyl-sn-glycerol (ditetradec-7-enoyl, n-C14:1) [periplasm] -> 1,2-Diacyl-sn-glycerol (ditetradec-7-enoyl, n-C14:1) [cytosol]. 1,2 diacylglycerol transport via flipping (periplasm to cytoplasm, n-C14:1), no gene assigned. MetaNetX MNXR94677.
- 1,2-Diacyl-sn-glycerol (dihexadecanoyl, n-C16:0) [periplasm] -> 1,2-Diacyl-sn-glycerol (dihexadecanoyl, n-C16:0) [cytosol]. 1,2 diacylglycerol transport via flipping (periplasm to cytoplasm, n-C16:0), no gene assigned. MetaNetX MNXR94678.
- 1,2-Diacyl-sn-glycerol (dihexadec-9-enoyl, n-C16:1) [periplasm] -> 1,2-Diacyl-sn-glycerol (dihexadec-9-enoyl, n-C16:1) [cytosol]. 1,2 diacylglycerol transport via flipping (periplasm to cytoplasm, n-C16:1), no gene assigned. MetaNetX MNXR94679.
- 1,2-Diacyl-sn-glycerol (dioctadecanoyl, n-C18:0) [periplasm] -> 1,2-Diacyl-sn-glycerol (dioctadecanoyl, n-C18:0) [cytosol]. 1,2 diacylglycerol transport via flipping (periplasm to cytoplasm, n-C18:0), no gene assigned. MetaNetX MNXR94680.
- 1,2-Diacyl-sn-glycerol (dioctadec-11-enoyl, n-C18:1) [periplasm] -> 1,2-Diacyl-sn-glycerol (dioctadec-11-enoyl, n-C18:1) [cytosol]. 1,2 diacylglycerol transport via flipping (periplasm to cytoplasm, n-C18:1), no gene assigned. MetaNetX MNXR94681.
- (R)-Propane-1,2-diol [periplasm] <-> (R)-Propane-1,2-diol [cytosol]. (R)-Propane-1,2-diol facilitated transport (periplasm), encoded by k141_101_220. MetaNetX MNXR94683.
- (S)-Propane-1,2-diol [periplasm] <-> (S)-Propane-1,2-diol [cytosol]. (S)-Propane-1,2-diol facilitated transport (periplasm), encoded by k141_101_220. MetaNetX MNXR94684.
- 2,5-diketo-D-gluconate [periplasm] + H+ [periplasm] -> 2,5-diketo-D-gluconate [cytosol] + H+ [cytosol]. 2 5 diketo D gluconate transport via proton symport  reversible  periplasm, no gene assigned.
- 2-Acyl-sn-glycero-3-phosphoethanolamine (n-C12:0) [periplasm] -> 2-Acyl-sn-glycero-3-phosphoethanolamine (n-C12:0) [cytosol]. 2-Acyl-sn-glycero-3-phosphoethanolamine (n-C12:0) transporter via facilitated diffusion (periplasm), no gene assigned. MetaNetX MNXR94750.
- 2-Acyl-sn-glycero-3-phosphoethanolamine (n-C14:0) [periplasm] -> 2-Acyl-sn-glycero-3-phosphoethanolamine (n-C14:0) [cytosol]. 2-Acyl-sn-glycero-3-phosphoethanolamine (n-C14:0) transporter via facilitated diffusion (periplasm), no gene assigned. MetaNetX MNXR94751.
- 2-Acyl-sn-glycero-3-phosphoethanolamine (n-C14:1) [periplasm] -> 2-Acyl-sn-glycero-3-phosphoethanolamine (n-C14:1) [cytosol]. 2-Acyl-sn-glycero-3-phosphoethanolamine (n-C14:1) transporter via facilitated diffusion (periplasm), no gene assigned. MetaNetX MNXR94752.
- 2-Acyl-sn-glycero-3-phosphoethanolamine (n-C16:1) [periplasm] -> 2-Acyl-sn-glycero-3-phosphoethanolamine (n-C16:1) [cytosol]. 2-Acyl-sn-glycero-3-phosphoethanolamine (n-C16:1) transporter via facilitated diffusion (periplasm), no gene assigned. MetaNetX MNXR94754.
- 2-Acyl-sn-glycero-3-phosphoethanolamine (n-C18:0) [periplasm] -> 2-Acyl-sn-glycero-3-phosphoethanolamine (n-C18:0) [cytosol]. 2-Acyl-sn-glycero-3-phosphoethanolamine (n-C18:0) transporter via facilitated diffusion (periplasm), no gene assigned. MetaNetX MNXR94755.
- 2-Acyl-sn-glycero-3-phosphoethanolamine (n-C18:1) [periplasm] -> 2-Acyl-sn-glycero-3-phosphoethanolamine (n-C18:1) [cytosol]. 2-Acyl-sn-glycero-3-phosphoethanolamine (n-C18:1) transporter via facilitated diffusion (periplasm), no gene assigned. MetaNetX MNXR94756.
- 2-Acyl-sn-glycero-3-phosphoglycerol (n-C12:0) [periplasm] -> 2-Acyl-sn-glycero-3-phosphoglycerol (n-C12:0) [cytosol]. 2-Acyl-sn-glycero-3-phosphoglycerol (n-C12:0) transporter via facilitated diffusion (periplasm), no gene assigned. MetaNetX MNXR94764.
- 2-Acyl-sn-glycero-3-phosphoglycerol (n-C14:1) [periplasm] -> 2-Acyl-sn-glycero-3-phosphoglycerol (n-C14:1) [cytosol]. 2-Acyl-sn-glycero-3-phosphoglycerol (n-C14:1) transporter via facilitated diffusion (periplasm), no gene assigned. MetaNetX MNXR94766.
- 2-Acyl-sn-glycero-3-phosphoglycerol (n-C16:0) [periplasm] -> 2-Acyl-sn-glycero-3-phosphoglycerol (n-C16:0) [cytosol]. 2-Acyl-sn-glycero-3-phosphoglycerol (n-C16:0) transporter via facilitated diffusion (periplasm), no gene assigned. MetaNetX MNXR94767.
- 2-Acyl-sn-glycero-3-phosphoglycerol (n-C16:1) [periplasm] -> 2-Acyl-sn-glycero-3-phosphoglycerol (n-C16:1) [cytosol]. 2-Acyl-sn-glycero-3-phosphoglycerol (n-C16:1) transporter via facilitated diffusion (periplasm), no gene assigned. MetaNetX MNXR94768.
- 2-Acyl-sn-glycero-3-phosphoglycerol (n-C18:1) [periplasm] -> 2-Acyl-sn-glycero-3-phosphoglycerol (n-C18:1) [cytosol]. 2-Acyl-sn-glycero-3-phosphoglycerol (n-C18:1) transporter via facilitated diffusion (periplasm), no gene assigned. MetaNetX MNXR94770.
- 2-Dehydro-D-gluconate [periplasm] + H+ [periplasm] -> 2-Dehydro-D-gluconate [cytosol] + H+ [cytosol]. 2 ketogluconate transporter, no gene assigned. MetaNetX MNXR94790.
- 4 Oxopentanoate [periplasm] + Sodium [periplasm] -> 4 Oxopentanoate [cytosol] + Sodium [cytosol]. 4 Oxopentanoate transport via Na symport, no gene assigned.
- N-Acetyl-D-glucosamine [periplasm] + Phosphoenolpyruvate [cytosol] -> N-Acetyl-D-glucosamine 6-phosphate [cytosol] + Pyruvate [cytosol]. N-Acetyl-D-glucosamine transport via PEP:Pyr PTS  (periplasm), encoded by k141_47_52. MetaNetX MNXR95253.
- Adenine [periplasm] + H+ [periplasm] -> Adenine [cytosol] + H+ [cytosol]. Adenine transport via proton symport (reversible) (periplasm), encoded by k141_18_7. Rhea 28719, 28720; MetaNetX MNXR95446.
- Adenosine [periplasm] + H+ [periplasm] -> Adenosine [cytosol] + H+ [cytosol]. Adenosine transport in via proton symport (periplasm), encoded by k141_103_18. Rhea 29987, 29988; MetaNetX MNXR95461.
- D-Alanyl-D-alanine [periplasm] + ATP [cytosol] + H2O [cytosol] -> ADP [cytosol] + D-Alanyl-D-alanine [cytosol] + H+ [cytosol] + Phosphate [cytosol]. D-alanyl-D-alanine (DalaDala) transport via ABC system (periplasm), encoded by k141_47_336. MetaNetX MNXR95677.
- L-Alanine [periplasm] + ATP [cytosol] + H2O [cytosol] -> ADP [cytosol] + L-Alanine [cytosol] + H+ [cytosol] + Phosphate [cytosol]. L-alanine transport via ABC system (periplasm), encoded by k141_103_37 or k141_25_6 or (k141_25_6 and k141_94_21). MetaNetX MNXR95703.
- Ampicillin [periplasm] -> Ampicillin [cytosol]. Ampicilin transport  periplasm, no gene assigned.
- Agmatine [cytosol] + L-Arginine [periplasm] <-> Agmatine [periplasm] + L-Arginine [cytosol]. Arginine/agmatine antiport (periplasm), no gene assigned. Rhea 29651, 29652; MetaNetX MNXR95938.
- L-Arginine [periplasm] + ATP [cytosol] + H2O [cytosol] -> ADP [cytosol] + L-Arginine [cytosol] + H+ [cytosol] + Phosphate [cytosol]. L-arginine transport via ABC system (periplasm) (EC 3.6.3.21), encoded by k141_57_139 or k141_77_49 or k141_81_12 or k141_87_91. Rhea 29879, 29880; MetaNetX MNXR95952.
- L-Aspartate [periplasm] + ATP [cytosol] + H2O [cytosol] -> ADP [cytosol] + L-Aspartate [cytosol] + H+ [cytosol] + Phosphate [cytosol]. L-aspartate transport via ABC system (periplasm) (EC 3.6.3.21), encoded by k141_25_8 or k141_81_12. Rhea 29039, 29040; MetaNetX MNXR96103.
- L-Aspartate [periplasm] <-> L-Aspartate [cytosol]. L-aspartate uptake via facillitated diffusion, encoded by k141_34_230.
- L-Aspartate [periplasm] + Succinate [cytosol] <-> L-Aspartate [cytosol] + Succinate [periplasm]. Succinate:aspartate antiporter (periplasm), encoded by k141_102_10. Rhea 29343, 29344; MetaNetX MNXR104611.
- Succinate [periplasm] <-> Succinate [cytosol]. Succinate transport via diffusion in (periplasm), encoded by k141_34_230.
- Fumarate [periplasm] + Succinate [cytosol] <-> Fumarate [cytosol] + Succinate [periplasm]. Succinate:fumarate antiporter (periplasm), encoded by k141_102_10. Rhea 29323, 29324; MetaNetX MNXR104633.
- Fumarate [periplasm] <-> Fumarate [cytosol]. Fumarate transport via diffusion in (periplasm), encoded by k141_34_230.
- 3 H+ [periplasm] + Succinate [periplasm] -> 3 H+ [cytosol] + Succinate [cytosol]. Succintate transport via proton symport (3 H) (periplasm), encoded by k141_102_10. MetaNetX MNXR104621.
- L-Malate [periplasm] + Succinate [cytosol] <-> L-Malate [cytosol] + Succinate [periplasm]. Succinate:malate antiporter (periplasm), encoded by k141_102_10. Rhea 29327, 29328; MetaNetX MNXR97456.
- Succinate [cytosol] + D-tartrate [periplasm] <-> Succinate [periplasm] + D-tartrate [cytosol]. Succinate:D-tartrate antiporter (periplasm), encoded by k141_102_10. Rhea 34763, 34764; MetaNetX MNXR104642.
- D-tartrate [periplasm] <-> D-tartrate [cytosol]. D Tartrate facilitated transport periplasm, encoded by k141_29_58. Rhea 35199, 35200; MetaNetX MNXR104722.
- L-Aspartate [periplasm] + 3 H+ [periplasm] -> L-Aspartate [cytosol] + 3 H+ [cytosol]. L-asparate transport via proton symport (3 H) (periplasm), encoded by k141_102_10. MetaNetX MNXR96105.
- L-Aspartate [periplasm] + H+ [periplasm] -> L-Aspartate [cytosol] + H+ [cytosol]. L-aspartate transport in via proton symport (periplasm), encoded by k141_57_28. MetaNetX MNXR96106.
- ATP [cytosol] + H2O [cytosol] + Bicarbonate [periplasm] -> ADP [cytosol] + H+ [cytosol] + Bicarbonate [cytosol] + Phosphate [cytosol]. Bicarbonate transport via ABC system (periplasm), encoded by k141_53_5. MetaNetX MNXR96227.
- ATP [cytosol] + Calcium [periplasm] + H2O [cytosol] -> ADP [cytosol] + Calcium [cytosol] + H+ [cytosol] + Phosphate [cytosol]. Calcium transport via ABC system (periplasm) (EC 3.6.3.8), encoded by k141_88_42. Rhea 18105, 18106; MetaNetX MNXR96434.
- Cadmium [cytosol] + H+ [periplasm] + Potassium [periplasm] -> Cadmium [periplasm] + H+ [cytosol] + Potassium [cytosol]. Cadmium (Cd+2) transport out via proton antiport (periplasm), encoded by k141_15_55 or (k141_15_55 and k141_15_56). MetaNetX MNXR96498.
- ATP [cytosol] + Cys Gly [periplasm] + H2O [cytosol] -> ADP [cytosol] + Cys Gly [cytosol] + H+ [cytosol] + Phosphate [cytosol]. L-Cysteinylglycine (Cys-Gly) transport via ABC system (periplasm), encoded by k141_47_336. MetaNetX MNXR96656.
- ATP [cytosol] + Choline [periplasm] + H2O [cytosol] -> ADP [cytosol] + Choline [cytosol] + H+ [cytosol] + Phosphate [cytosol]. Choline transport via ABC system (periplasm), encoded by k141_84_33 or (k141_84_32 and k141_84_33). Rhea 38715, 38716; MetaNetX MNXR96691.
- Chloramphenicol [periplasm] -> Chloramphenicol [cytosol]. Chloramphenicol transport via diffusion  periplasm to cytosol, no gene assigned.
- CO2 [periplasm] <-> CO2 [cytosol]. CO2 transporter via diffusion (periplasm), spontaneous (no gene). MetaNetX MNXR96810.
- Co2+ [cytosol] + H+ [periplasm] + Potassium [periplasm] -> Co2+ [periplasm] + H+ [cytosol] + Potassium [cytosol]. Cobalt transport out via proton antiporter (periplasm), encoded by k141_15_55 or (k141_15_55 and k141_15_56). MetaNetX MNXR96822.
- ATP [cytosol] + L-Carnitine [periplasm] + H2O [cytosol] -> ADP [cytosol] + L-Carnitine [cytosol] + H+ [cytosol] + Phosphate [cytosol]. L-carnitine transport via ABC system (periplasm), encoded by k141_84_33 or (k141_84_32 and k141_84_33). Rhea 38719, 38720; MetaNetX MNXR96905.
- ATP [cytosol] + Crotonobetaine [periplasm] + H2O [cytosol] -> ADP [cytosol] + Crotonobetaine [cytosol] + H+ [cytosol] + Phosphate [cytosol]. Crotonobetaine transport via ABC system (periplasm), encoded by k141_84_32 and k141_84_33. MetaNetX MNXR96938.
- Crotonobetaine [periplasm] + H+ [periplasm] <-> Crotonobetaine [cytosol] + H+ [cytosol]. Cronobetaine outward transport (H+ antiport), no gene assigned. MetaNetX MNXR96939.
- ATP [cytosol] + Copper [periplasm] + H2O [cytosol] -> ADP [cytosol] + Copper [cytosol] + H+ [cytosol] + Phosphate [cytosol]. Copper transport via ABC system (periplasm) (EC 3.6.3.4), encoded by k141_34_281 or k141_94_41. Rhea 10376, 10377; MetaNetX MNXR96952.
- Cytidine [periplasm] + H+ [periplasm] -> Cytidine [cytosol] + H+ [cytosol]. Cytidine transport in via proton symport (periplasm), encoded by k141_103_18. Rhea 29983, 29984; MetaNetX MNXR97044.
- Carbon monoxide [periplasm] <-> Carbon monoxide [cytosol]. Co transport via diffusion (periplasm to cytosol), spontaneous (no gene). MetaNetX MNXR96863.
- Deoxyadenosine [periplasm] + H+ [periplasm] -> Deoxyadenosine [cytosol] + H+ [cytosol]. Deoxyadenosine transport in via proton symport (periplasm), encoded by k141_103_18. Rhea 29979, 29980; MetaNetX MNXR97080.
- D-Alanine [periplasm] + ATP [cytosol] + H2O [cytosol] -> ADP [cytosol] + D-Alanine [cytosol] + H+ [cytosol] + Phosphate [cytosol]. D-alanine transport via ABC peptide transporter, no gene assigned.
- Deoxycytidine [periplasm] + H+ [periplasm] -> Deoxycytidine [cytosol] + H+ [cytosol]. Deoxycytidine transport in via proton symport (periplasm), encoded by k141_103_18. Rhea 29975, 29976; MetaNetX MNXR97209.
- Deoxyguanosine [periplasm] + H+ [periplasm] -> Deoxyguanosine [cytosol] + H+ [cytosol]. Deoxyguanosine transport in via proton symport (periplasm), encoded by k141_103_18. MetaNetX MNXR97325.
- Deoxyinosine [periplasm] + H+ [periplasm] -> Deoxyinosine [cytosol] + H+ [cytosol]. Deoxyinosine transport in via proton symport (periplasm), encoded by k141_103_18. Rhea 29971, 29972; MetaNetX MNXR97465.
- Deoxyribose [periplasm] + H+ [periplasm] -> Deoxyribose [cytosol] + H+ [cytosol]. Deoxy D ribose transport via proton symport periplasm, encoded by k141_101_304. MetaNetX MNXR97784.
- Deoxyuridine [periplasm] + H+ [periplasm] -> Deoxyuridine [cytosol] + H+ [cytosol]. Deoxyuridine transport in via proton symport (periplasm), encoded by k141_103_18. Rhea 29967, 29968; MetaNetX MNXR97820.
- 1-deoxy-D-xylulose [periplasm] + H+ [periplasm] -> 1-deoxy-D-xylulose [cytosol] + H+ [cytosol]. 1-deoxy-d-xyluose transport, no gene assigned. MetaNetX MNXR97834.
- H+ [periplasm] + D-Lactate [periplasm] -> H+ [cytosol] + D-Lactate [cytosol]. D-lactate transport via proton symport (periplasm), encoded by k141_87_73. MetaNetX MNXR97838.
- ATP [cytosol] + Butyrate (n-C4:0) [periplasm] + CoA [cytosol] + H+ [periplasm] -> AMP [cytosol] + Butanoyl-CoA [cytosol] + H+ [cytosol] + Diphosphate [cytosol]. Fatty-acid--CoA ligase (butanoate transport via vectoral Co-A coupling), encoded by k141_16_43. MetaNetX MNXR99201.
- 3-Methylbutanoic acid [periplasm] + ATP [cytosol] + CoA [cytosol] + H+ [periplasm] -> AMP [cytosol] + H+ [cytosol] + Isovaleryl-CoA [cytosol] + Diphosphate [cytosol]. Fatty-acid--CoA ligase (isovalerate transport via vectoral Co-A coupling), encoded by k141_16_43. MetaNetX MNXR99202.
- ATP [cytosol] + CoA [cytosol] + H+ [periplasm] + Pentanoate [periplasm] -> AMP [cytosol] + H+ [cytosol] + Diphosphate [cytosol] + Pentanoyl-CoA [cytosol]. Fatty-acid--CoA ligase (pentanoate / valerate transport via vectoral Co-A coupling), encoded by k141_16_43 or k141_23_155 or k141_62_12. MetaNetX MNXR99203.
- Formaldehyde [periplasm] <-> Formaldehyde [cytosol]. Formaldehyde transport via diffusion (periplasm), spontaneous (no gene). MetaNetX MNXR99238.
- Iron (Fe3+) [periplasm] + GTP [cytosol] + H2O [cytosol] -> Iron (Fe3+) [cytosol] + GDP [cytosol] + H+ [cytosol] + Phosphate [cytosol]. Iron (III) transport via ABC system (GTP) (periplasm), encoded by k141_76_38. MetaNetX MNXR99513.
- ATP [cytosol] + Enterochelin [cytosol] + H2O [cytosol] -> ADP [cytosol] + Enterochelin [periplasm] + H+ [cytosol] + Phosphate [cytosol]. Enterochelin transport2 via ABC system periplasm, encoded by k141_34_414. MetaNetX MNXR99542.
- D-Fructose [periplasm] + Phosphoenolpyruvate [cytosol] -> D-Fructose 6-phosphate [cytosol] + Pyruvate [cytosol]. Fructose transport via PEP:Pyr PTS (f6p generating) (periplasm), encoded by k141_47_52. MetaNetX MNXR99662.
- D-Fructose [periplasm] + Phosphoenolpyruvate [cytosol] -> D-Fructose 1-phosphate [cytosol] + Pyruvate [cytosol]. D-fructose transport via PEP:Pyr PTS (periplasm), encoded by k141_47_52. MetaNetX MNXR99661.
- L-Fucose [periplasm] + H+ [periplasm] -> L-Fucose [cytosol] + H+ [cytosol]. L-fucose transport via proton symport (periplasm), encoded by k141_101_304. MetaNetX MNXR99703.
- Fumarate [periplasm] + 3 H+ [periplasm] -> Fumarate [cytosol] + 3 H+ [cytosol]. Fumarate transport via proton symport (3 H) (periplasm), encoded by k141_102_10. MetaNetX MNXR99712.
- D-Galactarate [periplasm] + H+ [periplasm] -> D-Galactarate [cytosol] + H+ [cytosol]. D-galactarte transport via proton symport, reversible (periplasm), encoded by k141_57_63 or k141_87_84. MetaNetX MNXR99962.
- ATP [cytosol] + D-Galactose [periplasm] + H2O [cytosol] -> ADP [cytosol] + D-Galactose [cytosol] + H+ [cytosol] + Phosphate [cytosol]. D-galactose transport via ABC system (periplasm) (EC 3.6.3.17), encoded by k141_94_21. MetaNetX MNXR100023.
- D-Galactose [periplasm] + H+ [periplasm] -> D-Galactose [cytosol] + H+ [cytosol]. D-galactose transport in via proton symport (periplasm), encoded by k141_8_30. Rhea 29019, 29020; MetaNetX MNXR100026.
- D-Glucuronate [periplasm] + H+ [periplasm] -> D-Glucuronate [cytosol] + H+ [cytosol]. D-glucuronate transport via proton symport, reversible (periplasm), encoded by k141_38_31. Rhea 28955, 28956; MetaNetX MNXR100234.
- D-Glucose [periplasm] + Phosphoenolpyruvate [cytosol] -> D-Glucose 6-phosphate [cytosol] + Pyruvate [cytosol]. D-glucose transport via PEP:Pyr PTS (periplasm), encoded by k141_47_52. MetaNetX MNXR100237.
- D-Glucose [periplasm] + H+ [periplasm] -> D-Glucose [cytosol] + H+ [cytosol]. D-glucose transport in via proton symport (periplasm), encoded by k141_47_281 or k141_8_30. MetaNetX MNXR100238.
- ATP [cytosol] + L-Glutamine [periplasm] + H2O [cytosol] -> ADP [cytosol] + L-Glutamine [cytosol] + H+ [cytosol] + Phosphate [cytosol]. L-glutamine transport via ABC system (periplasm) (EC 3.6.3.21), encoded by k141_23_51 or k141_77_49. Rhea 29895, 29896; MetaNetX MNXR100258.
- 4-Aminobutanoate [cytosol] + L-Glutamate [periplasm] <-> 4-Aminobutanoate [periplasm] + L-Glutamate [cytosol]. 4-aminobutyrate/glutamate antiport (periplasm), encoded by k141_88_14. Rhea 28919, 28920; MetaNetX MNXR100276.
- ATP [cytosol] + L-Glutamate [periplasm] + H2O [cytosol] -> ADP [cytosol] + L-Glutamate [cytosol] + H+ [cytosol] + Phosphate [cytosol]. L-glutamate transport via ABC system (periplasm) (EC 3.6.3.21), encoded by k141_25_8 or k141_81_12. Rhea 29035, 29036; MetaNetX MNXR100299.
- L-Glutamate [periplasm] + H+ [periplasm] -> L-Glutamate [cytosol] + H+ [cytosol]. L-glutamate transport via proton symport, reversible (periplasm), encoded by k141_57_28. MetaNetX MNXR100300.
- D-Glyceraldehyde [periplasm] <-> D-Glyceraldehyde [cytosol]. Glyceraldehyde facilitated diffusion (periplasm), encoded by k141_101_220. MetaNetX MNXR100311.
- Glycolate [periplasm] + H+ [periplasm] -> Glycolate [cytosol] + H+ [cytosol]. Glycolate transport via proton symport, reversible (periplasm), encoded by k141_87_73. Rhea 29411, 29412; MetaNetX MNXR100334.
- Glycerol [cytosol] <-> Glycerol [periplasm]. Glycerol transport via channel (periplasm), encoded by k141_101_220 (can also be spontaneous). Rhea 29675, 29676; MetaNetX MNXR100343.
- Glycine [cytosol] <-> Glycine [periplasm]. Glycine transport via facillitated diffusion, encoded by k141_101_220.
- Guanosine [periplasm] + H+ [periplasm] -> Guanosine [cytosol] + H+ [cytosol]. Guanosine transport in via proton symport (periplasm), encoded by k141_103_18. MetaNetX MNXR100434.
- ATP [cytosol] + Reduced glutathione [cytosol] + H2O [cytosol] -> ADP [cytosol] + Reduced glutathione [periplasm] + H+ [cytosol] + Phosphate [cytosol]. Glutathione export via ABC system (cytoplasm to periplasm), encoded by k141_16_55 or k141_34_414 or k141_87_156 or (k141_16_55 and k141_47_336). Rhea 29787, 29788; MetaNetX MNXR100447.
- Guanine [periplasm] + H+ [periplasm] -> Guanine [cytosol] + H+ [cytosol]. Guanine transport in via proton symport (periplasm), encoded by k141_18_7. MetaNetX MNXR100466.
- Guanine [periplasm] <-> Guanine [cytosol]. Guanine transport via diffusion (periplasm), encoded by k141_18_7. MetaNetX MNXR100465.
- H2O [periplasm] <-> H2O [cytosol]. H2O transport via diffusion (periplasm), encoded by k141_101_220 (can also be spontaneous). Rhea 29667, 29668; MetaNetX MNXR98641.
- Hydrogen [periplasm] <-> Hydrogen [cytosol]. Hydrogen transport diffusion (periplasm), encoded by (k141_101_240 and k141_101_242) (can also be spontaneous). MetaNetX MNXR100495.
- Mercury charged 2 [periplasm] -> Mercury charged 2 [cytosol]. Mercury  Hg2  transport via diffusion  periplasm to cytoplasm, no gene assigned.
- ATP [cytosol] + H2O [cytosol] + L-Histidine [periplasm] -> ADP [cytosol] + H+ [cytosol] + L-Histidine [cytosol] + Phosphate [cytosol]. L-histidine transport via ABC system (periplasm) (EC 3.6.3.21), encoded by k141_103_37 or k141_81_12. Rhea 29891, 29892; MetaNetX MNXR100644.
- ATP [cytosol] + H2O [cytosol] + Potassium [periplasm] -> ADP [cytosol] + H+ [periplasm] + Potassium [cytosol] + Phosphate [cytosol]. H+/K+ gastric/non-gastric P-ATPase and ABC ATPase (periplasm) (EC 3.6.3.10, 3.6.3.12), encoded by k141_95_3 and k141_95_4 and k141_95_5. Rhea 16777, 16778; MetaNetX MNXR100657.
- ATP [cytosol] + H2O [cytosol] + L-Isoleucine [periplasm] -> ADP [cytosol] + H+ [cytosol] + L-Isoleucine [cytosol] + Phosphate [cytosol]. L-isoleucine transport via ABC system (periplasm), encoded by k141_25_6 or k141_81_12 or (k141_25_6 and k141_94_21). Rhea 29819, 29820; MetaNetX MNXR100821.
- H+ [periplasm] + Indole [periplasm] -> H+ [cytosol] + Indole [cytosol]. Indole transport via proton symport, irreversible (periplasm), encoded by k141_34_358 or (k141_34_358 and k141_47_349) or (k141_34_358 and k141_57_130). Rhea 29227, 29228; MetaNetX MNXR100835.
- H+ [periplasm] + Inosine [periplasm] -> H+ [cytosol] + Inosine [cytosol]. Inosine transport in via proton symport (periplasm), encoded by k141_103_18. Rhea 29963, 29964; MetaNetX MNXR100850.
- H+ [periplasm] + Lactose [cytosol] -> H+ [cytosol] + Lactose [periplasm]. Lactose transport via proton aniport (periplasm), encoded by k141_34_164. Rhea 28863, 28864; MetaNetX MNXR101026.
- ATP [cytosol] + H2O [cytosol] + L-Leucine [periplasm] -> ADP [cytosol] + H+ [cytosol] + L-Leucine [cytosol] + Phosphate [cytosol]. L-leucine transport via ABC system (periplasm), encoded by k141_103_37 or k141_25_6 or k141_81_12 or (k141_25_6 and k141_94_21). Rhea 29807, 29808; MetaNetX MNXR101054.
- H+ [periplasm] + L-Lyxose [periplasm] -> H+ [cytosol] + L-Lyxose [cytosol]. L-Lyxose transport via proton symport (periplasm), encoded by k141_23_166. MetaNetX MNXR101271.
- H+ [periplasm] + L-Lactate [periplasm] -> H+ [cytosol] + L-Lactate [cytosol]. L-lactate reversible transport via proton symport (periplasm), encoded by k141_87_73. Rhea 29415, 29416; MetaNetX MNXR101277.
- ATP [cytosol] + H2O [cytosol] + Maltohexaose [periplasm] -> ADP [cytosol] + H+ [cytosol] + Maltohexaose [cytosol] + Phosphate [cytosol]. Maltohexaose transport via ABC system (periplasm), encoded by k141_23_186 or k141_87_104. MetaNetX MNXR101353.
- ATP [cytosol] + H2O [cytosol] + Maltose [periplasm] -> ADP [cytosol] + H+ [cytosol] + Maltose [cytosol] + Phosphate [cytosol]. Maltose transport via ABC system (periplasm) (EC 3.6.3.19), encoded by k141_23_186 or k141_87_104. Rhea 22132, 22133; MetaNetX MNXR101362.
- Maltose [periplasm] + Phosphoenolpyruvate [cytosol] -> Maltose 6'-phosphate [cytosol] + Pyruvate [cytosol]. Maltose transport via PEP:Pyr PTS (periplasm), encoded by k141_47_52. MetaNetX MNXR101363.
- 3 H+ [periplasm] + L-Malate [periplasm] -> 3 H+ [cytosol] + L-Malate [cytosol]. Malate transport via proton symport (3 H) (periplasm), encoded by k141_102_10. MetaNetX MNXR101371.
- D-Mannose [periplasm] + Phosphoenolpyruvate [cytosol] -> D-Mannose 6-phosphate [cytosol] + Pyruvate [cytosol]. D-mannose transport via PEP:Pyr PTS (periplasm), encoded by k141_47_52. MetaNetX MNXR101401.
- Methanol [periplasm] <-> Methanol [cytosol]. Methanol reversible transport via diffusion (periplasm), spontaneous (no gene). Rhea 34871, 34872; MetaNetX MNXR101464.

Subsystem: Transport, Inner Membrane